Lipopolysaccharide biosynthesis in Campylobacter jejuni subsp jejuni 140 16
Subsystem of AGORA2 Campylobacter jejuni subsp jejuni 140 16, a genome-scale metabolic model of Campylobacter jejuni subsp jejuni 140 16, version 2.01. It holds 30 reactions and 20 genes.

1. 3-deoxy-D-manno-octulosonic-acid 8-phosphate synthease, reversible, EC 2.5.1.55
   D-Arabinose 5-phosphate + Water + Phosphoenolpyruvate ⇌ 3-Deoxy-D-manno-octulosonate 8-phosphate + hydrogenphosphate  (cytosol)
   Genes: CJE4_RS04180

2. 3-deoxy-manno-octulosonate-8-phosphatase, EC 3.1.3.45
   Water + 3-Deoxy-D-manno-octulosonate 8-phosphate → 3-Deoxy-D-manno-2-octulosonate + hydrogenphosphate  (cytosol)
   Genes: WP_002855194.1 or CJE4_RS06565

3. 3-deoxy-manno-octulosonate cytidylyltransferase, EC 2.7.7.38
   CTP + 3-Deoxy-D-manno-2-octulosonate → CMP-3-deoxy-D-manno-octulosonate + Diphosphate  (cytosol)
   Genes: (WP_032599837.1 or CJE4_RS01435) or (WP_002858027.1 or CJE4_RS02450)

4. 3-deoxy-D-manno-octulosonic acid transferase, EC 2.4.99.13
   CMP-3-deoxy-D-manno-octulosonate + KDO-lipid IV(A) ⇌ CMP + proton + KDO(2)-lipid IV(A)  (cytosol)

5. Endotoxin Synthesis (lauroyl transferase), EC 2.3.1.-
   Dodecanoyl-ACP (n-C12:0ACP) + KDO(2)-lipid IV(A) → acyl carrier protein + KDO(2)-lipid IV(A) with laurate  (cytosol)
   Genes: CJE4_RS01030

6. Endotoxin Synthesis (myristoyl transferase), EC 2.3.1.-
   KDO(2)-lipid IV(A) with laurate + Myristoyl-ACP (n-C14:0ACP) → acyl carrier protein + KDO(2)-lipid (A)  (cytosol)

7. heptosyltransferase I (LPS core synthesis), EC 2.4.1.-
   ADP-L-glycero-D-manno-heptose + KDO(2)-lipid (A) → ADP + proton + heptosyl-kdo2-lipidA  (cytosol)
   Genes: CJE4_RS01035 or WP_002871714.1

8. heptosyltransferase II (LPS core synthesis), EC 2.4.1.-
   ADP-L-glycero-D-manno-heptose + heptosyl-kdo2-lipidA → ADP + proton + heptosyl-heptosyl-kdo2-lipidA  (cytosol)
   Genes: CJE4_RS02855

9. LPS heptose kinase I (LPS core synthesis), EC 2.7.1.166
   ATP + heptosyl-heptosyl-kdo2-lipidA → ADP + proton + phospho-heptosyl-heptosyl-kdo2-lipidA  (cytosol)

10. heptosyltransferase III (LPS core synthesis), EC 2.4.1.-
   ADP-L-glycero-D-manno-heptose + phospho-heptosyl-heptosyl-kdo2-lipidA → ADP + proton + heptosyl-phospho-heptosyl-heptosyl-kdo2-lipidA  (cytosol)

11. LPS heptose kinase II (LPS core synthesis), EC 2.7.1.167
   ATP + heptosyl-phospho-heptosyl-heptosyl-kdo2-lipidA → ADP + proton + phospho-heptosyl-phospho-heptosyl-heptosyl-kdo2-lipidA  (cytosol)

12. 3-deoxy-D-manno-octulosonic acid transferase III (LPS core biosynthesis), EC 2.4.99.12
   CMP-3-deoxy-D-manno-octulosonate + phospho-heptosyl-phospho-heptosyl-heptosyl-kdo2-lipidA → CMP + proton + kdo-phospho-heptosyl-phospho-heptosyl-heptosyl-kdo2-lipidA  (cytosol)

13. rhamnosyltransferase I (LPS core biosynthesis), EC 2.4.1.-
   dTDP-L-rhamnose + kdo-phospho-heptosyl-phospho-heptosyl-heptosyl-kdo2-lipidA → dTDP + proton + inner core oligosaccharide lipid A (E coli)  (cytosol)

14. glucosyltransferase I (LPS core synthesis), EC 2.4.1.-
   inner core oligosaccharide lipid A (E coli) + UDPglucose → glucosyl-inner core oligosaccharide lipid A + proton + UDP  (cytosol)

15. galactosyltransferase I (LPS core synthesis), EC 2.4.1.-
   glucosyl-inner core oligosaccharide lipid A + UDPglucose → galactosyl-glucosyl-inner core oligosaccharide lipid A + proton + UDP  (cytosol)

16. glucosyltransferase II (LPS core synthesis), EC 2.4.1.-
   galactosyl-glucosyl-inner core oligosaccharide lipid A + UDPglucose → glucosyl-galactosyl-glucosyl-inner core oligosaccharide lipid A + proton + UDP  (cytosol)

17. glucosyltransferase III (LPS core synthesis), EC 2.4.1.-
   glucosyl-galactosyl-glucosyl-inner core oligosaccharide lipid A + UDPglucose → glucosyl-glucosyl-galactosyl-glucosyl-inner core oligosaccharide lipid A + proton + UDP  (cytosol)

18. heptosyltransferase IV (LPS core synthesis), EC 2.4.1.56
   ADP-L-glycero-D-manno-heptose + glucosyl-glucosyl-galactosyl-glucosyl-inner core oligosaccharide lipid A → ADP + core oligosaccharide lipid A + proton  (cytosol)

19. 3-deoxy-D-manno-octulosonic acid transferase, EC 2.4.99.12
   CMP-3-deoxy-D-manno-octulosonate + 2,3,23-Tetrakis(beta-hydroxymyristoyl)-D-glucosaminyl-1,6-beta-D-glucosamine 1,4-bisphosphate → CMP + proton + KDO-lipid IV(A)  (cytosol)

20. sedoheptulose 7-phosphate isomerase (reversible), EC 5.3.1.-
   Sedoheptulose 7-phosphate ⇌ D-Glycero-D-manno-heptose 7-phosphate  (cytosol)

21. D-glycero-D-manno-heptose 7-phosphate kinase, EC 2.7.1.167, 2.7.7.70
   ATP + D-Glycero-D-manno-heptose 7-phosphate → ADP + D-Glycero-D-manno-heptose 1,7-bisphosphate + proton  (cytosol)

22. D-glycero-D-manno-heptose 1,7-bisphosphate phosphatase, EC 3.1.3.82, 3.1.3.83
   D-Glycero-D-manno-heptose 1,7-bisphosphate + Water → D-Glycero-D-manno-heptose 1-phosphate + hydrogenphosphate  (cytosol)
   Genes: CJE4_RS02835

23. D-glycero-D-manno-hepose 1-phosphate adenyltransferase, EC 2.7.1.167, 2.7.7.70
   ATP + D-Glycero-D-manno-heptose 1-phosphate + proton → ADP-D-glycero-D-manno-heptose + Diphosphate  (cytosol)

24. ADP-D-glycero-D-manno-heptose epimerase, EC 5.1.3.20
   ADP-D-glycero-D-manno-heptose → ADP-L-glycero-D-manno-heptose  (cytosol)
   Genes: CJE4_RS02840

25. dTDP-4-dehydrorhamnose reductase, reversible, EC 1.1.1.133
   dTDP-4-dehydro-6-deoxy-L-mannose(2-) + proton + Nicotinamide adenine dinucleotide phosphate - reduced ⇌ dTDP-L-rhamnose + Nicotinamide adenine dinucleotide phosphate  (cytosol)

26. UDP-3-O-acetylglucosamine deacetylase, EC 3.5.1.108
   Water + UDP-3-O-(3-hydroxytetradecanoyl)-N-acetylglucosamine → Acetate + UDP-3-O-(3-hydroxytetradecanoyl)-D-glucosamine  (cytosol)
   Genes: CJE4_RS00870 or WP_002851689.1

27. UDP-3-O-(3-hydroxymyristoyl)glucosamine acyltransferase, EC 2.3.1.191
   (R)-3-Hydroxytetradecanoyl-[acyl-carrier protein] + UDP-3-O-(3-hydroxytetradecanoyl)-D-glucosamine → acyl carrier protein + proton + UDP-2,3-bis(3-hydroxytetradecanoyl)glucosamine  (cytosol)
   Genes: CJE4_RS01665

28. Lipid A disaccaride synthase, EC 2.4.1.182
   2,3-Bis(3-hydroxytetradecanoyl)-beta-D-glucosaminyl 1-phosphate + UDP-2,3-bis(3-hydroxytetradecanoyl)glucosamine → proton + Lipid A Disaccharide + UDP  (cytosol)
   Genes: CJE4_RS01250 or WP_002920491.1

29. Tetraacyldisaccharide 4kinase, EC 2.7.1.130
   ATP + Lipid A Disaccharide → ADP + proton + 2,3,23-Tetrakis(beta-hydroxymyristoyl)-D-glucosaminyl-1,6-beta-D-glucosamine 1,4-bisphosphate  (cytosol)
   Genes: WP_002852582.1 or CJE4_RS01425

30. UDP-sugar hydrolase, EC 3.6.1.45
   Water + UDP-2,3-bis(3-hydroxytetradecanoyl)glucosamine → 2 proton + 2,3-Bis(3-hydroxytetradecanoyl)-beta-D-glucosaminyl 1-phosphate + UMP  (cytosol)